One subsystem of EMBL GEMs Dialister pneumosintes F0677, a genome-scale metabolic model of Dialister pneumosintes F0677: 52 reactions and 32 genes.
The model file names no subsystems; reactions are grouped by the subsystem or pathway that their identifiers have in BiGG, VMH, KEGG or MetaCyc, so a group may be only a fragment of its pathway.

reaction | equation | compartment | EC | gene rule | PMID
2 Phosphoglycolate transport inout via proton symport | H+ [extracellular space] + 2-Phosphoglycolate [extracellular space] <-> 2-Phosphoglycolate [cytosol] + H+ [cytosol] | several | - | - | -
L arabinitol transport via passive diffusion | L Arabinitol [extracellular space] <-> L Arabinitol [cytosol] | several | - | - | -
ARB Dabc | ATP [cytosol] + H2O [cytosol] + D Arabinose [extracellular space] -> ADP [cytosol] + H+ [cytosol] + Phosphate [cytosol] + D Arabinose [cytosol] | several | - | - | -
L-arabinose transport via proton symport | L-Arabinose [extracellular space] + H+ [extracellular space] <-> L-Arabinose [cytosol] + H+ [cytosol] | several | - | - | -
L aspartate reversible transport via proton symport | L-Aspartate [extracellular space] + H+ [extracellular space] <-> L-Aspartate [cytosol] + H+ [cytosol] | several | - | WP_022513559.1 | -
Calcium transport inout via proton antiporter | Calcium [cytosol] + H+ [extracellular space] <-> H+ [cytosol] + Calcium [extracellular space] | several | - | - | -
CMP transport inout via proton symport | CMP [extracellular space] + H+ [extracellular space] <-> CMP [cytosol] + H+ [cytosol] | several | - | - | -
COAt | CoA [extracellular space] <-> CoA [cytosol] | several | - | - | -
L-cysteine transport via ABC system | ATP [cytosol] + H2O [cytosol] + L-Cysteine [extracellular space] -> ADP [cytosol] + L-Cysteine [cytosol] + H+ [cytosol] + Phosphate [cytosol] | several | 3.6.3.21 | - | -
L cystine transport via ABC system | ATP [cytosol] + H2O [cytosol] + L-Cystathionine [extracellular space] -> ADP [cytosol] + L-Cystathionine [cytosol] + H+ [cytosol] + Phosphate [cytosol] | several | - | - | -
D-alanine transport via proton symport | D-Alanine [extracellular space] + H+ [extracellular space] <-> D-Alanine [cytosol] + H+ [cytosol] | several | - | WP_022513070.1 or WP_069176812.1 or WP_069176905.1 | -
Dodecanoate transport via proton symport | Dodecanoate (n-C12:0) [periplasm] + H+ [periplasm] -> Dodecanoate (n-C12:0) [cytosol] + H+ [cytosol] | several | - | - | -
Iron (II) transport via ABC system | ATP [cytosol] + H2O [cytosol] + Fe2+ [extracellular space] -> ADP [cytosol] + Fe2+ [cytosol] + H+ [cytosol] + Phosphate [cytosol] | several | - | WP_022514128.1 | -
Folate transport via proton simport | H+ [extracellular space] + Folate [extracellular space] <-> H+ [cytosol] + Folate [cytosol] | several | - | - | -
D-galactose transport via ABC system | ATP [cytosol] + H2O [cytosol] + D-Galactose [extracellular space] -> ADP [cytosol] + D-Galactose [cytosol] + H+ [cytosol] + Phosphate [cytosol] | several | 3.6.3.17 | - | -
Galactitol transport via PEP:Pyr PTS | Phosphoenolpyruvate [cytosol] + Galactitol [extracellular space] -> Galactitol 1-phosphate [cytosol] + Pyruvate [cytosol] | several | - | - | -
L-glutamine transport via ABC system | ATP [cytosol] + H2O [cytosol] + L-Glutamine [extracellular space] -> ADP [cytosol] + L-Glutamine [cytosol] + H+ [cytosol] + Phosphate [cytosol] | several | 3.6.3.21 | WP_022513145.1 and WP_069176965.1 and WP_069177416.1 | -
L-glutamate transport via ABC system | ATP [cytosol] + H2O [cytosol] + L-Glutamate [extracellular space] -> ADP [cytosol] + L-Glutamate [cytosol] + H+ [cytosol] + Phosphate [cytosol] | several | 3.6.3.21 | WP_022514132.1 and WP_069176965.1 | -
L glutamate transport via proton symport  reversible | L-Glutamate [extracellular space] + H+ [extracellular space] <-> L-Glutamate [cytosol] + H+ [cytosol] | several | - | WP_022513559.1 | -
Na+/glutamate symport | L-Glutamate [extracellular space] + Sodium [extracellular space] -> L-Glutamate [cytosol] + Sodium [cytosol] | several | - | WP_022513559.1 | -
Glycerol-3-phosphate : phosphate antiporter | Phosphate [cytosol] + Glycerol 3-phosphate [extracellular space] -> Glycerol 3-phosphate [cytosol] + Phosphate [extracellular space] | several | - | - | -
Hexadecanoate transport via proton symport | H+ [periplasm] + Hexadecanoate (n-C16:0) [periplasm] -> H+ [cytosol] + Hexadecanoate (n-C16:0) [cytosol] | several | - | - | -
Ydroxyphenylacetate transport in via proton symporter | H+ [extracellular space] + 4-Hydroxyphenylacetate [extracellular space] <-> H+ [cytosol] + 4-Hydroxyphenylacetate [cytosol] | several | - | - | -
Indoleacetaldehyde transport  extracellular | Indole 3 acetaldehyde [cytosol] <-> Indole 3 acetaldehyde [extracellular space] | several | - | - | -
L isoleucine reversible transport via proton symport | H+ [extracellular space] + L-Isoleucine [extracellular space] <-> H+ [cytosol] + L-Isoleucine [cytosol] | several | - | WP_022513124.1 | -
L leucine reversible transport via proton symport | H+ [extracellular space] + L-Leucine [extracellular space] <-> H+ [cytosol] + L-Leucine [cytosol] | several | - | WP_022513124.1 | -
Malate HNa lactate antiporter | L-Lactate [cytosol] + Sodium [cytosol] + 2 H+ [extracellular space] + L-Malate [extracellular space] -> 2 H+ [cytosol] + L-Malate [cytosol] + L-Lactate [extracellular space] + Sodium [extracellular space] | several | - | WP_069176834.1 | -
MAN1P transport inout via proton symport | H+ [extracellular space] + D-Mannose 1-phosphate [extracellular space] <-> H+ [cytosol] + D-Mannose 1-phosphate [cytosol] | several | - | - | -
L-methionine transport via ABC system | ATP [cytosol] + H2O [cytosol] + L-Methionine [extracellular space] -> ADP [cytosol] + H+ [cytosol] + L-Methionine [cytosol] + Phosphate [cytosol] | several | - | WP_022513174.1 and WP_022513929.1 and WP_069176860.1 | -
Magnesium transport via ABC system | ATP [cytosol] + H2O [cytosol] + Magnesium [extracellular space] -> ADP [cytosol] + H+ [cytosol] + Magnesium [cytosol] + Phosphate [cytosol] | several | 3.6.3.2 | WP_022514039.1 | -
Manganese transport via ABC system | ATP [cytosol] + H2O [cytosol] + Mn2+ [extracellular space] -> ADP [cytosol] + H+ [cytosol] + Mn2+ [cytosol] + Phosphate [cytosol] | several | 3.6.3.35 | WP_022513644.1 and WP_069176720.1 and WP_069176721.1 and WP_069176722.1 | -
Nitrate transport in via proton symport | H+ [extracellular space] + Nitrate [extracellular space] -> H+ [cytosol] + Nitrate [cytosol] | several | - | - | -
Octadecanoate transport via proton symport | H+ [periplasm] + Octadecanoate (n-C18:0) [periplasm] -> H+ [cytosol] + Octadecanoate (n-C18:0) [cytosol] | several | - | - | -
Octadecenoate transport via proton symport | H+ [periplasm] + Octadecenoate (n-C18:1) [periplasm] -> H+ [cytosol] + Octadecenoate (n-C18:1) [cytosol] | several | - | - | -
Nicotinamide riboside transport into periplasm | N Ribosylnicotinamide C11H15N2O5 [extracellular space] -> N Ribosylnicotinamide C11H15N2O5 [periplasm] | several | - | - | -
Nicotinamide riboside transport | N Ribosylnicotinamide C11H15N2O5 [periplasm] -> N Ribosylnicotinamide C11H15N2O5 [cytosol] | several | - | - | -
Sulfur diffusion | Sulfur [extracellular space] <-> Sulfur [cytosol] | several | - | none (spontaneous) | -
Thiamine transport via ABC system | ATP [cytosol] + H2O [cytosol] + Thiamin [extracellular space] -> ADP [cytosol] + H+ [cytosol] + Phosphate [cytosol] + Thiamin [cytosol] | several | - | - | -
Thymine transport inout via proton symport | H+ [extracellular space] + Thymine [extracellular space] <-> H+ [cytosol] + Thymine [cytosol] | several | - | - | -
L tryptophan reversible transport via proton symport | H+ [extracellular space] + L-Tryptophan [extracellular space] <-> H+ [cytosol] + L-Tryptophan [cytosol] | several | - | - | -
Tetradecanoate transport via proton symport | H+ [periplasm] + Tetradecanoate (n-C14:0) [periplasm] -> H+ [cytosol] + Tetradecanoate (n-C14:0) [cytosol] | several | - | - | -
L tyrosine reversible transport via proton symport | H+ [extracellular space] + L-Tyrosine [extracellular space] <-> H+ [cytosol] + L-Tyrosine [cytosol] | several | - | - | -
Uracil transport in via proton symport | H+ [extracellular space] + Uracil [extracellular space] -> H+ [cytosol] + Uracil [cytosol] | several | - | WP_022514034.1 | -
L valine reversible transport via proton symport | H+ [extracellular space] + L-Valine [extracellular space] <-> H+ [cytosol] + L-Valine [cytosol] | several | - | WP_022513124.1 | -
Xanthine transport in via proton symport | H+ [extracellular space] + Xanthine [extracellular space] -> H+ [cytosol] + Xanthine [cytosol] | several | - | WP_069177250.1 | -
Zinc transport via ABC system | ATP [cytosol] + H2O [cytosol] + Zinc [extracellular space] -> ADP [cytosol] + H+ [cytosol] + Phosphate [cytosol] + Zinc [cytosol] | several | 3.6.3.5 | WP_022513608.1 and WP_069177173.1 and WP_069177174.1 | -
Cobalt transport via ABC system | ATP [cytosol] + H2O [cytosol] + Co2+ [extracellular space] -> ADP [cytosol] + Co2+ [cytosol] + H+ [cytosol] + Phosphate [cytosol] | several | - | WP_022513934.1 and WP_022513935.1 and WP_069176754.1 | -
Cobalt (Co+2) transport via diffusion (extracellular to cytoplasm) | Co2+ [cytosol] <-> Co2+ [extracellular space] | several | - | - | -
Copper transport via ABC system | ATP [cytosol] + H2O [cytosol] + Cu2+ [extracellular space] -> ADP [cytosol] + Cu2+ [cytosol] + H+ [cytosol] + Phosphate [cytosol] | several | 3.6.3.4 | - | -
Copper export via ATPase | ATP [cytosol] + Cu2+ [cytosol] + H2O [cytosol] -> ADP [cytosol] + H+ [cytosol] + Phosphate [cytosol] + Cu2+ [extracellular space] | several | 3.6.3.4 | WP_069177199.1 | -
D-ribose transport via ABC system | ATP [cytosol] + H2O [cytosol] + D-Ribose [extracellular space] -> ADP [cytosol] + H+ [cytosol] + Phosphate [cytosol] + D-Ribose [cytosol] | several | 3.6.3.17 | WP_022513851.1 and WP_022513854.1 and WP_069177102.1 and WP_069177103.1 | -
D ribose transport out via ABC system | ATP [cytosol] + H2O [cytosol] + D-Ribose [cytosol] -> ADP [cytosol] + H+ [cytosol] + Phosphate [cytosol] + D-Ribose [extracellular space] | several | - | WP_022513851.1 and WP_022513854.1 and WP_069177102.1 and WP_069177103.1 | -

Subsystem: Transport